A KEGG organism pathway
Organism: Sinorhizobium meliloti SM11 (Prokaryotes > Bacteria > Alphaproteobacteria > Sinorhizobium)
Derived from the reference map by orthology, which does not show that the pathway is active here.

Genes:
htpG (SM11_pD0746): probabable chaperonine, heat shock hsp90 proteins family [K04079]
SM11_pD0796: putative small heat shock protein, hsp20 family [K13993]

Name of this pathway: Protein processing in endoplasmic reticulum - Sinorhizobium meliloti SM11
KEGG pathway smx04141
Class: Genetic Information Processing > Folding, sorting and degradation
